One subsystem of SRR9206203.asm1 (Gibbons-Lab/2021_microbiome_course_data), a genome-scale metabolic model of an organism or community that the file does not name: 5 reactions and 5 genes.
The model file names no subsystems; reactions are grouped by the subsystem or pathway that their identifiers have in BiGG, VMH, KEGG or MetaCyc, so a group may be only a fragment of its pathway.

1. Acyl-CoA dehydrogenase (butanoyl-CoA), EC 1.3.1.44, 1.3.1.9, 1.3.99.2
   Crotonoyl-CoA + H+ + Nicotinamide adenine dinucleotide - reduced => Butanoyl-CoA + Nicotinamide adenine dinucleotide  (cytosol)
   Genes: k141_151_56

2. Acyl-CoA dehydrogenase (hexanoyl-CoA), EC 1.3.1.44
   H+ + Trans-Hex-2-enoyl-CoA + Nicotinamide adenine dinucleotide - reduced <=> Hexanoyl-CoA (n-C6:0CoA) + Nicotinamide adenine dinucleotide  (cytosol)
   Genes: k141_151_56

3. Acyl-CoA dehydrogenase (octanoyl-CoA), EC 1.3.99.3
   Nicotinamide adenine dinucleotide + Octanoyl-CoA (n-C8:0CoA) <=> H+ + Nicotinamide adenine dinucleotide - reduced + Trans-Oct-2-enoyl-CoA  (cytosol)
   Genes: k141_151_56

4. Fatty acid  CoA ligase  tetradecanoate
   ATP + Coenzyme A + Tetradecanoate (n-C14:0) => AMP + Diphosphate + Tetradecanoyl-CoA (n-C14:0CoA)  (cytosol)
   Genes: k141_16_47 or k141_428_148 or k141_511_23 or k141_511_53

5. Acyl-CoA dehydrogenase (tetradecanoyl-CoA), EC 1.3.99.3
   Nicotinamide adenine dinucleotide + Tetradecanoyl-CoA (n-C14:0CoA) <=> H+ + Nicotinamide adenine dinucleotide - reduced + Trans-Tetradec-2-enoyl-CoA  (cytosol)
   Genes: k141_151_56

Genes: k141_151_56, k141_16_47, k141_428_148, k141_511_23, k141_511_53

Subsystem: Fatty Acid Degradation